A KEGG organism pathway
Organism: Burkholderia pseudomallei TSV202 (Prokaryotes > Bacteria > Betaproteobacteria > Burkholderia) (part 1 of 2)
Projected from a reference pathway through KEGG orthologs, so not all of it need apply to this organism.

## Reaction sequence 1
1. L-Glutamate => L-Glutamyl-tRNA(Glu). tRNA(Glu) + L-Glutamate + ATP <=> L-Glutamyl-tRNA(Glu) + Diphosphate + AMP (R05578, EC 6.1.1.17). Catalysed by glutamyl-tRNA synthetase: gltX (X994_387).
2. L-Glutamyl-tRNA(Glu) => (S)-4-Amino-5-oxopentanoate. L-Glutamyl-tRNA(Glu) + NADPH + H+ <=> (S)-4-Amino-5-oxopentanoate + tRNA(Glu) + NADP+ (R04109, EC 1.2.1.70). Catalysed by glutamyl-tRNA reductase: hemA (X994_3068).
3. (S)-4-Amino-5-oxopentanoate => 5-Aminolevulinate. 5-Aminolevulinate <=> (S)-4-Amino-5-oxopentanoate (R02272, EC 5.4.3.8). Catalysed by glutamate-1-semialdehyde 2,1-aminomutase: hemL (X994_3537), X994_4885.
4. 5-Aminolevulinate => Porphobilinogen. 2 5-Aminolevulinate <=> Porphobilinogen + 2 H2O (R00036, EC 4.2.1.24). Catalysed by porphobilinogen synthase: X994_2950.
5. Porphobilinogen => Hydroxymethylbilane. 4 Porphobilinogen + H2O <=> Hydroxymethylbilane + 4 Ammonia (R00084, EC 2.5.1.61). Catalysed by hydroxymethylbilane synthase: hemC (X994_1720).
6. Hydroxymethylbilane => Uroporphyrinogen III. Hydroxymethylbilane <=> Uroporphyrinogen III + H2O (R03165, EC 4.2.1.75). Catalysed by uroporphyrinogen III methyltransferase / synthase: X994_1719.
7. Uroporphyrinogen III => Coproporphyrinogen III. Uroporphyrinogen III <=> Coproporphyrinogen III + 4 CO2 (R03197, EC 4.1.1.37). Catalysed by uroporphyrinogen decarboxylase: hemE (X994_2709).
8. Coproporphyrinogen III => Protoporphyrinogen IX. Coproporphyrinogen III + Oxygen <=> Protoporphyrinogen IX + 2 CO2 + 2 H2O (R03220, EC 1.3.3.3). Catalysed by coproporphyrinogen III oxidase: X994_1572. Alternatively: Coproporphyrinogen III + 2 S-Adenosyl-L-methionine <=> Protoporphyrinogen IX + 2 CO2 + 2 L-Methionine + 2 5'-Deoxyadenosine (R06895, EC 1.3.98.3). Catalysed by oxygen-independent coproporphyrinogen III oxidase: hemN (X994_3513), hemN (X994_71).
9. Protoporphyrinogen IX => Protoporphyrin. Protoporphyrinogen IX + 3 Oxygen <=> Protoporphyrin + 3 Hydrogen peroxide (R03222, EC 1.3.3.4). Catalysed by protoporphyrinogen/coproporphyrinogen III oxidase: X994_5851. Alternatively: Protoporphyrinogen IX + 3 Acceptor <=> Protoporphyrin + 3 Reduced acceptor (R12605, EC 1.3.99.-). Catalysed by protoporphyrinogen IX oxidase: X994_3218.
10. Protoporphyrin => Heme. Protoporphyrin + Fe2+ <=> Heme + 2 H+ (R00310, EC 4.98.1.1). Catalysed by protoporphyrin/coproporphyrin ferrochelatase: hemH (X994_3325).

## Reaction sequence 2
1. Cob(II)yrinate a,c diamide => Adenosyl cobyrinate a,c diamide. 2 ATP + 2 Cob(II)yrinate a,c diamide + [Reduced NADPH---hemoprotein reductase] <=> 2 Triphosphate + 2 Adenosyl cobyrinate a,c diamide + [Oxidized NADPH---hemoprotein reductase] (R12184, EC 2.5.1.17). Catalysed by cob(I)alamin adenosyltransferase: X994_3315; cob(I)alamin adenosyltransferase: cobO (X994_942).
2. Adenosyl cobyrinate a,c diamide => Adenosyl cobyrinate hexaamide. Adenosyl cobyrinate a,c diamide + 4 L-Glutamine + 4 ATP + 4 H2O <=> Adenosyl cobyrinate hexaamide + 4 L-Glutamate + 4 Orthophosphate + 4 ADP (R05225, EC 6.3.5.10). Catalysed by adenosylcobyric acid synthase: cobQ (X994_1747).
3. Adenosyl cobyrinate hexaamide => Adenosyl cobinamide. ATP + Adenosyl cobyrinate hexaamide + (R)-1-Aminopropan-2-ol <=> ADP + Orthophosphate + Adenosyl cobinamide (R07302, EC 6.3.1.10). Catalysed by cobalamin biosynthesis protein CobC: X994_1750; adenosylcobinamide-phosphate synthase: cobD (X994_1749), X994_3663.
4. Adenosyl cobinamide => Adenosyl cobinamide phosphate. Adenosyl cobinamide + ATP <=> Adenosyl cobinamide phosphate + ADP (R05221, EC 2.7.1.156). Catalysed by adenosylcobinamide kinase / adenosylcobinamide-phosphate guanylyltransferase: X994_1748. Alternatively: Adenosyl cobinamide + GTP <=> Adenosyl cobinamide phosphate + GDP (R06558, EC 2.7.1.156). Catalysed by adenosylcobinamide kinase / adenosylcobinamide-phosphate guanylyltransferase: X994_1748.
- Alternative to steps 3-4: Adenosyl cobyrinate hexaamide => Adenosyl cobinamide phosphate. Adenosyl cobyrinate hexaamide + D-1-Aminopropan-2-ol O-phosphate + ATP <=> Adenosyl cobinamide phosphate + ADP + Orthophosphate (R06529, EC 6.3.1.10). Catalysed by cobalamin biosynthesis protein CobC: X994_1750; adenosylcobinamide-phosphate synthase: cobD, X994_3663.
5. Adenosyl cobinamide phosphate => Adenosine-GDP-cobinamide. Adenosyl cobinamide phosphate + GTP <=> Adenosine-GDP-cobinamide + Diphosphate (R05222, EC 2.7.7.62). Catalysed by adenosylcobinamide kinase / adenosylcobinamide-phosphate guanylyltransferase: X994_1748.
6. New starting compound: Dimethylbenzimidazole => N1-(5-Phospho-alpha-D-ribosyl)-5,6-dimethylbenzimidazole. Nicotinate D-ribonucleotide + Dimethylbenzimidazole <=> Nicotinate + N1-(5-Phospho-alpha-D-ribosyl)-5,6-dimethylbenzimidazole + H+ (R04148, EC 2.4.2.21). Catalysed by nicotinate-nucleotide--dimethylbenzimidazole phosphoribosyltransferase: cobT (X994_1755).
7. N1-(5-Phospho-alpha-D-ribosyl)-5,6-dimethylbenzimidazole => alpha-Ribazole. N1-(5-Phospho-alpha-D-ribosyl)-5,6-dimethylbenzimidazole + H2O <=> alpha-Ribazole + Orthophosphate (R04594, EC 3.1.3.73). Catalysed by alpha-ribazole phosphatase: cobC (X994_1753).
8. Adenosine-GDP-cobinamide + alpha-Ribazole => Cobamide coenzyme. Cobamide coenzyme + GMP <=> Adenosine-GDP-cobinamide + alpha-Ribazole (R05223, EC 2.7.8.26). Catalysed by adenosylcobinamide-GDP ribazoletransferase: X994_1754.

## Reaction sequence 3
1. Chorismate <=> 4-Hydroxybenzoate. 4-Hydroxybenzoate + Pyruvate <=> Chorismate (R01302, EC 4.1.3.40). Catalysed by chorismate lyase: X994_1628, X994_4947.
2. 4-Hydroxybenzoate + all-trans-Polyprenyl diphosphate => 4-Hydroxy-3-polyprenylbenzoate. all-trans-Polyprenyl diphosphate + 4-Hydroxybenzoate <=> 4-Hydroxy-3-polyprenylbenzoate + Diphosphate (R05000, EC 2.5.1.39). Catalysed by 4-hydroxybenzoate polyprenyltransferase: ubiA (X994_3295).
3. 4-Hydroxy-3-polyprenylbenzoate => 2-Polyprenylphenol. 2-Polyprenylphenol + CO2 <=> 4-Hydroxy-3-polyprenylbenzoate (R04985, EC 4.1.1.98). Catalysed by 4-hydroxy-3-polyprenylbenzoate decarboxylase: X994_3529; flavin prenyltransferase: X994_3064.
4. 2-Polyprenylphenol => 2-Polyprenyl-6-hydroxyphenol. 2-Polyprenylphenol + NADPH + H+ + Oxygen <=> 2-Polyprenyl-6-hydroxyphenol + NADP+ + H2O (R08768, EC 1.14.13.240). Catalysed by 2-polyprenylphenol 6-hydroxylase: X994_3084.
5. 2-Polyprenyl-6-hydroxyphenol => 2-Polyprenyl-6-methoxyphenol. 2-Polyprenyl-6-hydroxyphenol + S-Adenosyl-L-methionine <=> 2-Polyprenyl-6-methoxyphenol + S-Adenosyl-L-homocysteine (R08769, EC 2.1.1.222). Catalysed by 2-polyprenyl-6-hydroxyphenyl methylase / 3-demethylubiquinone-9 3-methyltransferase: ubiG (X994_3626).
6. 2-Polyprenyl-6-methoxyphenol => 2-Methoxy-6-all-trans-polyprenyl-1,4-benzoquinol. 2-Polyprenyl-6-methoxyphenol + Oxygen <=> 2-Methoxy-6-all-trans-polyprenyl-1,4-benzoquinol + H2O (R12658, EC 1.14.13.-). Catalysed by 2-octaprenyl-6-methoxyphenol hydroxylase: X994_3261.
7. 2-Methoxy-6-all-trans-polyprenyl-1,4-benzoquinol => 5-Methoxy-2-methyl-3-(all-trans-polyprenyl)benzene-1,4-diol. S-Adenosyl-L-methionine + 2-Methoxy-6-all-trans-polyprenyl-1,4-benzoquinol <=> S-Adenosyl-L-homocysteine + 5-Methoxy-2-methyl-3-(all-trans-polyprenyl)benzene-1,4-diol (R09737, EC 2.1.1.201). Catalysed by demethylmenaquinone methyltransferase / 2-methoxy-6-polyprenyl-1,4-benzoquinol methylase: X994_2078.
8. 5-Methoxy-2-methyl-3-(all-trans-polyprenyl)benzene-1,4-diol => 3-Demethylubiquinol. 5-Methoxy-2-methyl-3-(all-trans-polyprenyl)benzene-1,4-diol + Reduced acceptor + Oxygen <=> 3-Demethylubiquinol + Acceptor + H2O (R12067, EC 1.14.99.60). Catalysed by 3-demethoxyubiquinol 3-hydroxylase: X994_3114.
9. 3-Demethylubiquinol => Ubiquinol. S-Adenosyl-L-methionine + 3-Demethylubiquinol <=> S-Adenosyl-L-homocysteine + Ubiquinol (R12657, EC 2.1.1.64). Catalysed by 2-polyprenyl-6-hydroxyphenyl methylase / 3-demethylubiquinone-9 3-methyltransferase: ubiG.

## Reaction sequence 4 (genes listed for only part of it)
1. GTP => Formamidopyrimidine nucleoside triphosphate. GTP + H2O <=> Formamidopyrimidine nucleoside triphosphate (R00428, EC 3.5.4.16). Catalysed by GTP cyclohydrolase IA: folE (X994_4651), X994_5602, X994_5886; GTP cyclohydrolase IB: folE2 (X994_5340).
2. Formamidopyrimidine nucleoside triphosphate => 2,5-Diaminopyrimidine nucleoside triphosphate. Formamidopyrimidine nucleoside triphosphate + H2O <=> 2,5-Diaminopyrimidine nucleoside triphosphate + Formate (R05046, EC 3.5.4.16). Catalysed by GTP cyclohydrolase IA: folE, X994_5602, X994_5886; GTP cyclohydrolase IB: folE2.
3. 2,5-Diaminopyrimidine nucleoside triphosphate <=> 2,5-Diamino-6-(5'-triphosphoryl-3',4'-trihydroxy-2'-oxopentyl)-amino-4-oxopyrimidine (R05048, EC 3.5.4.16). Catalysed by GTP cyclohydrolase IA: folE, X994_5602, X994_5886; GTP cyclohydrolase IB: folE2.
4. 2,5-Diamino-6-(5'-triphosphoryl-3',4'-trihydroxy-2'-oxopentyl)-amino-4-oxopyrimidine => 7,8-Dihydroneopterin 3'-triphosphate. 7,8-Dihydroneopterin 3'-triphosphate + H2O <=> 2,5-Diamino-6-(5'-triphosphoryl-3',4'-trihydroxy-2'-oxopentyl)-amino-4-oxopyrimidine (R04639, EC 3.5.4.16). Catalysed by GTP cyclohydrolase IA: folE, X994_5602, X994_5886; GTP cyclohydrolase IB: folE2.
5. 7,8-Dihydroneopterin 3'-triphosphate => Dihydroneopterin phosphate. 7,8-Dihydroneopterin 3'-triphosphate + H2O <=> Dihydroneopterin phosphate + Diphosphate (R04638, EC 3.6.1.67). Catalysed by dihydroneopterin triphosphate diphosphatase: X994_2070.
6. Dihydroneopterin phosphate => 7,8-Dihydroneopterin. Reaction R04621. No gene is listed for this step.
- Alternative to steps 5-6: 7,8-Dihydroneopterin 3'-triphosphate => 7,8-Dihydroneopterin. 7,8-Dihydroneopterin 3'-triphosphate + 3 H2O <=> 7,8-Dihydroneopterin + 3 Orthophosphate (R04620, EC 3.1.3.1). Catalysed by alkaline phosphatase: X994_2336, X994_2337.
7. 7,8-Dihydroneopterin => 6-(Hydroxymethyl)-7,8-dihydropterin. 7,8-Dihydroneopterin <=> Glycolaldehyde + 6-(Hydroxymethyl)-7,8-dihydropterin (R03504, EC 4.1.2.25). Catalysed by 7,8-dihydroneopterin aldolase/epimerase/oxygenase: X994_2381, X994_5755.
8. 6-(Hydroxymethyl)-7,8-dihydropterin => 6-Hydroxymethyl-7,8-dihydropterin diphosphate. ATP + 6-(Hydroxymethyl)-7,8-dihydropterin <=> AMP + 6-Hydroxymethyl-7,8-dihydropterin diphosphate (R03503, EC 2.7.6.3). Catalysed by 2-amino-4-hydroxy-6-hydroxymethyldihydropteridine diphosphokinase: folK (X994_3334).
9. From the product of step 7: 6-(Hydroxymethyl)-7,8-dihydropterin => Dihydropteroate. 6-(Hydroxymethyl)-7,8-dihydropterin + 4-Aminobenzoate <=> Dihydropteroate + H2O (R03066, EC 2.5.1.15). Catalysed by dihydropteroate synthase: folP (X994_1307).
10. From the product of step 8: 6-Hydroxymethyl-7,8-dihydropterin diphosphate => Dihydropteroate. 6-Hydroxymethyl-7,8-dihydropterin diphosphate + 4-Aminobenzoate <=> Diphosphate + Dihydropteroate (R03067, EC 2.5.1.15). Catalysed by dihydropteroate synthase: folP.
11. Dihydropteroate => Dihydrofolate. ATP + Dihydropteroate + L-Glutamate <=> ADP + Orthophosphate + Dihydrofolate (R02237, EC 6.3.2.12, 6.3.2.17). Catalysed by dihydrofolate synthase / folylpolyglutamate synthase: folC (X994_5413).
12. Dihydrofolate <=> Tetrahydrofolate. Tetrahydrofolate + NAD+ <=> Dihydrofolate + NADH + H+ (R00936, EC 1.5.1.3). Catalysed by dihydrofolate reductase: X994_3671. Alternatively: Tetrahydrofolate + NADP+ <=> Dihydrofolate + NADPH + H+ (R00939, EC 1.5.1.3). Catalysed by dihydrofolate reductase: X994_3671.

## Reaction sequence 5
1. L-Aspartate => Iminoaspartate. L-Aspartate + Oxygen <=> Iminoaspartate + Hydrogen peroxide (R00481, EC 1.4.3.16). Catalysed by L-aspartate oxidase: nadB (X994_1818). Alternatively: L-Aspartate + NAD+ <=> Iminoaspartate + NADH + H+ (R07410, EC 1.4.1.21). Catalysed by aspartate dehydrogenase: X994_6222. Alternatively: L-Aspartate + NADP+ <=> Iminoaspartate + NADPH + H+ (R07407, EC 1.4.1.21). Catalysed by aspartate dehydrogenase: X994_6222.
2. Iminoaspartate => Quinolinate. Quinolinate + 2 H2O + Orthophosphate <=> Iminoaspartate + Glycerone phosphate (R04292, EC 2.5.1.72). Catalysed by quinolinate synthase: nadA (X994_1820).
3. Quinolinate => Nicotinate D-ribonucleotide. Nicotinate D-ribonucleotide + Diphosphate + CO2 <=> Quinolinate + 5-Phospho-alpha-D-ribose 1-diphosphate (R03348, EC 2.4.2.19). Catalysed by nicotinate-nucleotide pyrophosphorylase (carboxylating): nadC (X994_1819).
4. Nicotinate D-ribonucleotide => Deamino-NAD+. ATP + Nicotinate D-ribonucleotide <=> Diphosphate + Deamino-NAD+ (R03005, EC 2.7.7.18). Catalysed by nicotinate-nucleotide adenylyltransferase: X994_1573.
5. Deamino-NAD+ => NAD+. ATP + Deamino-NAD+ + Ammonia <=> AMP + Diphosphate + NAD+ (R00189, EC 6.3.1.5). Catalysed by NAD+ synthase: nadE (X994_5635). Alternatively: ATP + Deamino-NAD+ + L-Glutamine + H2O <=> AMP + Diphosphate + NAD+ + L-Glutamate (R00257, EC 6.3.5.1). Catalysed by NAD+ synthase (glutamine-hydrolysing): nadE (X994_1710).

## Reaction sequence 6
1. Chorismate <=> 4-Hydroxybenzoate. Reaction R01302 (X994_1628, X994_4947), as in step 1 of reaction sequence 3.
2. 4-Hydroxybenzoate + all-trans-Polyprenyl diphosphate => 4-Hydroxy-3-polyprenylbenzoate. Reaction R05000 (ubiA), as in step 2 of reaction sequence 3.
3. 4-Hydroxy-3-polyprenylbenzoate => 2-Polyprenylphenol. Reaction R04985 (X994_3529, X994_3064), as in step 3 of reaction sequence 3.
4. 2-Polyprenylphenol => 2-Polyprenyl-6-hydroxyphenol. 2-Polyprenylphenol + Prephenate + Acceptor <=> 2-Polyprenyl-6-hydroxyphenol + Phenylpyruvate + CO2 + Reduced acceptor (R13439, EC 1.97.1.15). Catalysed by 2-(all-trans-polyprenyl)phenol 6-hydroxylase (prephenate) UbiU: X994_75; 2-(all-trans-polyprenyl)phenol 6-hydroxylase (prephenate) UbiV: X994_76.
5. 2-Polyprenyl-6-hydroxyphenol => 2-Polyprenyl-6-methoxyphenol. Reaction R08769 (ubiG), as in step 5 of reaction sequence 3.
6. 2-Polyprenyl-6-methoxyphenol => 2-Methoxy-6-all-trans-polyprenyl-1,4-benzoquinol. 2-Polyprenyl-6-methoxyphenol + Prephenate + Acceptor <=> 2-Methoxy-6-all-trans-polyprenyl-1,4-benzoquinol + Phenylpyruvate + CO2 + Reduced acceptor (R13440, EC 1.97.1.15). Catalysed by 2-(all-trans-polyprenyl)phenol 6-hydroxylase (prephenate) UbiU: X994_75; 2-(all-trans-polyprenyl)phenol 6-hydroxylase (prephenate) UbiV: X994_76.
7. 2-Methoxy-6-all-trans-polyprenyl-1,4-benzoquinol => 5-Methoxy-2-methyl-3-(all-trans-polyprenyl)benzene-1,4-diol. Reaction R09737 (X994_2078), as in step 7 of reaction sequence 3.
8. 5-Methoxy-2-methyl-3-(all-trans-polyprenyl)benzene-1,4-diol => 3-Demethylubiquinol. 5-Methoxy-2-methyl-3-(all-trans-polyprenyl)benzene-1,4-diol + Prephenate + Acceptor <=> 3-Demethylubiquinol + Phenylpyruvate + CO2 + Reduced acceptor (R13441, EC 1.97.1.15). Catalysed by 2-(all-trans-polyprenyl)phenol 6-hydroxylase (prephenate) UbiU: X994_75; 2-(all-trans-polyprenyl)phenol 6-hydroxylase (prephenate) UbiV: X994_76.
9. 3-Demethylubiquinol => Ubiquinol. Reaction R12657 (ubiG), as in step 9 of reaction sequence 3.

## Reaction sequence 7
1. UMP <=> UDP. ATP + UMP <=> ADP + UDP (R00158, EC 2.7.4.22). Catalysed by uridylate kinase: pyrH (X994_431).
2. UDP <=> UTP. ATP + UDP <=> ADP + UTP (R00156, EC 2.7.4.6). Catalysed by nucleoside-diphosphate kinase: X994_643.
3. UTP => CTP. ATP + UTP + Ammonia <=> ADP + Orthophosphate + CTP (R00571, EC 6.3.4.2). Catalysed by CTP synthase: pyrG (X994_165). Alternatively: ATP + UTP + L-Glutamine + H2O <=> ADP + Orthophosphate + CTP + L-Glutamate (R00573, EC 6.3.4.2). Catalysed by CTP synthase: pyrG.
4. CTP <=> CDP. ATP + CDP <=> ADP + CTP (R00570, EC 2.7.4.6). Catalysed by nucleoside-diphosphate kinase: X994_643.

## Reaction sequence 8
1. L-Valine <=> 3-Methyl-2-oxobutanoic acid. L-Valine + 2-Oxoglutarate <=> 3-Methyl-2-oxobutanoic acid + L-Glutamate (R01214, EC 2.6.1.42). Catalysed by branched-chain amino acid aminotransferase: ilvE (X994_1943), ilvE (X994_5289).
2. 3-Methyl-2-oxobutanoic acid => 2-Dehydropantoate. 5,10-Methylenetetrahydrofolate + 3-Methyl-2-oxobutanoic acid + H2O <=> Tetrahydrofolate + 2-Dehydropantoate (R01226, EC 2.1.2.11). Catalysed by 3-methyl-2-oxobutanoate hydroxymethyltransferase: panB (X994_3332).
3. 2-Dehydropantoate => (R)-Pantoate. (R)-Pantoate + NADP+ <=> 2-Dehydropantoate + NADPH + H+ (R02472, EC 1.1.1.169). Catalysed by 2-dehydropantoate 2-reductase: X994_1850, X994_1892, X994_528.
4. New starting compound: L-Aspartate => beta-Alanine. L-Aspartate <=> beta-Alanine + CO2 (R00489, EC 4.1.1.11). Catalysed by aspartate 1-decarboxylase: panD (X994_1744).
5. (R)-Pantoate + beta-Alanine => Pantothenate. ATP + (R)-Pantoate + beta-Alanine <=> AMP + Diphosphate + Pantothenate (R02473, EC 6.3.2.1). Catalysed by pantoate--beta-alanine ligase: panC (X994_1743).

## Reaction sequence 9
1. Pantothenate => D-4'-Phosphopantothenate. ATP + Pantothenate <=> ADP + D-4'-Phosphopantothenate (R03018, EC 2.7.1.33). Catalysed by type III pantothenate kinase: coaX (X994_2300).
2. D-4'-Phosphopantothenate => (R)-4'-Phosphopantothenoyl-L-cysteine. CTP + D-4'-Phosphopantothenate + L-Cysteine <=> CMP + Diphosphate + (R)-4'-Phosphopantothenoyl-L-cysteine (R04231, EC 6.3.2.5). Catalysed by phosphopantothenoylcysteine decarboxylase / phosphopantothenate---cysteine ligase: coaBC (X994_1828).
3. (R)-4'-Phosphopantothenoyl-L-cysteine => Pantetheine 4'-phosphate. (R)-4'-Phosphopantothenoyl-L-cysteine <=> Pantetheine 4'-phosphate + CO2 (R03269, EC 4.1.1.36). Catalysed by phosphopantothenoylcysteine decarboxylase / phosphopantothenate---cysteine ligase: coaBC.
4. Pantetheine 4'-phosphate => Dephospho-CoA. ATP + Pantetheine 4'-phosphate <=> Diphosphate + Dephospho-CoA (R03035, EC 2.7.7.3). Catalysed by pantetheine-phosphate adenylyltransferase: coaD (X994_2178).
5. Dephospho-CoA => CoA. ATP + Dephospho-CoA <=> ADP + CoA (R00130, EC 2.7.1.24). Catalysed by dephospho-CoA kinase: coaE (X994_3139).

## Reaction sequence 10
1. Pimeloyl-[acyl-carrier protein] => 8-Amino-7-oxononanoate. Pimeloyl-[acyl-carrier protein] + L-Alanine <=> 8-Amino-7-oxononanoate + Acyl-carrier protein + CO2 (R10124, EC 2.3.1.47). Catalysed by 8-amino-7-oxononanoate synthase: bioF (X994_2331), X994_3370.
2. New starting compound: Pimeloyl-CoA => 8-Amino-7-oxononanoate. Pimeloyl-CoA + L-Alanine <=> 8-Amino-7-oxononanoate + CoA + CO2 (R03210, EC 2.3.1.47). Catalysed by 8-amino-7-oxononanoate synthase: bioF, X994_3370.
3. 8-Amino-7-oxononanoate => 7,8-Diaminononanoate. S-Adenosyl-L-methionine + 8-Amino-7-oxononanoate <=> S-Adenosyl-4-methylthio-2-oxobutanoate + 7,8-Diaminononanoate (R03231, EC 2.6.1.62). Catalysed by adenosylmethionine---8-amino-7-oxononanoate aminotransferase: bioA (X994_2330).
4. 7,8-Diaminononanoate => Dethiobiotin. ATP + 7,8-Diaminononanoate + CO2 <=> ADP + Orthophosphate + Dethiobiotin (R03182, EC 6.3.3.3). Catalysed by dethiobiotin synthetase: bioD (X994_2332).
5. Dethiobiotin => Biotin. Dethiobiotin + Sulfur donor + 2 S-Adenosyl-L-methionine + 2 e- + 2 H+ <=> Biotin + 2 L-Methionine + 2 5'-Deoxyadenosine (R01078, EC 2.8.1.6). Catalysed by biotin synthase: bioB (X994_2333).

## Reaction sequence 11
1. GTP => (8S)-3',8-Cyclo-7,8-dihydroguanosine 5'-triphosphate. GTP + S-Adenosyl-L-methionine + Reduced acceptor <=> (8S)-3',8-Cyclo-7,8-dihydroguanosine 5'-triphosphate + 5'-Deoxyadenosine + L-Methionine + Acceptor (R09394, EC 4.1.99.22). Catalysed by GTP 3',8-cyclase: moaA (X994_3701).
2. (8S)-3',8-Cyclo-7,8-dihydroguanosine 5'-triphosphate => Precursor Z. (8S)-3',8-Cyclo-7,8-dihydroguanosine 5'-triphosphate + H2O <=> Precursor Z + Diphosphate (R11372, EC 4.6.1.17). Catalysed by cyclic pyranopterin monophosphate synthase: moaC (X994_1950).
3. Precursor Z => Molybdopterin. Precursor Z + 2 Thiocarboxy-[sulfur-carrier protein] <=> Molybdopterin + 2 Sulfur-carrier protein (R09395, EC 2.8.1.12). Catalysed by molybdopterin synthase catalytic subunit: X994_615.
4. Molybdopterin => Adenylated molybdopterin. ATP + Molybdopterin <=> Diphosphate + Adenylated molybdopterin (R09726, EC 2.7.7.75). Catalysed by molybdopterin adenylyltransferase: X994_3668.
5. Adenylated molybdopterin => Molybdoenzyme molybdenum cofactor. Adenylated molybdopterin + Molybdate <=> Molybdoenzyme molybdenum cofactor + AMP + H2O (R09735, EC 2.10.1.1). Catalysed by molybdopterin molybdotransferase: X994_3699, X994_613.

## Reaction sequence 12
1. IMP => N6-(1,2-Dicarboxyethyl)-AMP. GTP + IMP + L-Aspartate <=> GDP + Orthophosphate + N6-(1,2-Dicarboxyethyl)-AMP (R01135, EC 6.3.4.4). Catalysed by adenylosuccinate synthase: purA (X994_657).
2. N6-(1,2-Dicarboxyethyl)-AMP => AMP. N6-(1,2-Dicarboxyethyl)-AMP <=> Fumarate + AMP (R01083, EC 4.3.2.2). Catalysed by adenylosuccinate lyase: purB (X994_3225).
3. AMP => ADP. ATP + AMP <=> 2 ADP (R00127, EC 2.7.4.3). Catalysed by adenylate kinase: adk (X994_1861).
4. ADP => ATP. ATP + NDP <=> ADP + Nucleoside triphosphate (R00331, EC 2.7.4.6). Catalysed by nucleoside-diphosphate kinase: X994_643.

## Reaction sequence 13
1. Octanoyl-[acp] => [Lipoyl-carrier protein E2]-N6-octanoyl-L-lysine. Octanoyl-[acp] + Lipoyl-carrier protein E2 <=> [Lipoyl-carrier protein E2]-N6-octanoyl-L-lysine + Acyl-carrier protein (R12427, EC 2.3.1.181). Catalysed by lipoyl(octanoyl) transferase: lipB (X994_2284).
2. [Lipoyl-carrier protein E2]-N6-octanoyl-L-lysine => Enzyme N6-(dihydrolipoyl)lysine. [Lipoyl-carrier protein E2]-N6-octanoyl-L-lysine + [Fe-S] cluster scaffold protein carrying a [4Fe-4S]2+ cluster + 2 S-Adenosyl-L-methionine + 2 Reduced [2Fe-2S] ferredoxin + 8 H+ <=> Enzyme N6-(dihydrolipoyl)lysine + [Fe-S] cluster scaffold protein + 2 Hydrogen sulfide + 4 Fe2+ + 2 L-Methionine + 2 5'-Deoxyadenosine + 2 Oxidized [2Fe-2S] ferredoxin (R12423, EC 2.8.1.8). Catalysed by lipoyl synthase: lipA (X994_2283).
3. From the substrate of step 1: Octanoyl-[acp] => [Glycine cleavage system H]-N6-octanoyl-L-lysine. Octanoyl-[acp] + Glycine cleavage system H <=> [Glycine cleavage system H]-N6-octanoyl-L-lysine + Acyl-carrier protein (R12428, EC 2.3.1.181). Catalysed by lipoyl(octanoyl) transferase: lipB.
4. [Glycine cleavage system H]-N6-octanoyl-L-lysine => Dihydrolipoylprotein. [Glycine cleavage system H]-N6-octanoyl-L-lysine + [Fe-S] cluster scaffold protein carrying a [4Fe-4S]2+ cluster + 2 S-Adenosyl-L-methionine + 2 Reduced [2Fe-2S] ferredoxin + 8 H+ <=> Dihydrolipoylprotein + [Fe-S] cluster scaffold protein + 2 Hydrogen sulfide + 4 Fe2+ + 2 L-Methionine + 2 5'-Deoxyadenosine + 2 Oxidized [2Fe-2S] ferredoxin (R12424, EC 2.8.1.8). Catalysed by lipoyl synthase: lipA.

## Reaction sequence 14
1. L-Glutamate => gamma-L-Glutamyl-L-cysteine. ATP + L-Glutamate + L-Cysteine <=> ADP + Orthophosphate + gamma-L-Glutamyl-L-cysteine (R00894, EC 6.3.2.2). Catalysed by glutamate---cysteine ligase: gshA (X994_2261), gshA (X994_2559).
2. gamma-L-Glutamyl-L-cysteine => Glutathione. ATP + gamma-L-Glutamyl-L-cysteine + Glycine <=> ADP + Orthophosphate + Glutathione (R00497, EC 6.3.2.3). Catalysed by glutathione synthase: gshB (X994_2260).

## Reaction sequence 15 (genes listed for only part of it)
1. Uroporphyrinogen III => Precorrin 2. 2 S-Adenosyl-L-methionine + Uroporphyrinogen III <=> 2 S-Adenosyl-L-homocysteine + Precorrin 2 (R03194, EC 2.1.1.107). Catalysed by uroporphyrin-III C-methyltransferase: cobA (X994_1773), cobA (X994_5889); uroporphyrinogen III methyltransferase / synthase: X994_1719.
2. Precorrin 2 => Sirohydrochlorin. Reaction R03947. No gene is listed for this step.
3. Sirohydrochlorin => Cobalt-sirohydrochlorin. Sirohydrochlorin + Cobalt ion <=> Cobalt-sirohydrochlorin + 2 H+ (R05807, EC 4.99.1.3). Catalysed by sirohydrochlorin cobaltochelatase: X994_1772.
4. Cobalt-sirohydrochlorin => Cobalt-factor III. Cobalt-sirohydrochlorin + S-Adenosyl-L-methionine <=> Cobalt-factor III + S-Adenosyl-L-homocysteine (R05808, EC 2.1.1.151). Catalysed by precorrin-2/cobalt-factor-2 C20-methyltransferase: cobI (X994_925).
5. Cobalt-factor III => Cobalt-precorrin 4. S-Adenosyl-L-methionine + Cobalt-factor III + Reduced acceptor <=> S-Adenosyl-L-homocysteine + Cobalt-precorrin 4 + Acceptor (R11580, EC 2.1.1.272). Catalysed by cobalt-precorrin 5A hydrolase / cobalt-factor III methyltransferase / precorrin-3B C17-methyltransferase: cobJ (X994_926).
6. Cobalt-precorrin 4 => Cobalt-precorrin 5A. Cobalt-precorrin 4 + S-Adenosyl-L-methionine <=> Cobalt-precorrin 5A + S-Adenosyl-L-homocysteine (R05810, EC 2.1.1.271). Catalysed by precorrin-4/cobalt-precorrin-4 C11-methyltransferase: cobM (X994_919).
7. Cobalt-precorrin 5A => Cobalt-precorrin 5B. Cobalt-precorrin 5A + H2O <=> Cobalt-precorrin 5B + Acetaldehyde (R07772, EC 3.7.1.12). Catalysed by cobalt-precorrin 5A hydrolase: X994_941; cobalt-precorrin 5A hydrolase / cobalt-factor III methyltransferase / precorrin-3B C17-methyltransferase: cobJ.
8. Cobalt-precorrin 5B => Cobalt-precorrin 6. Cobalt-precorrin 5B + S-Adenosyl-L-methionine <=> Cobalt-precorrin 6 + S-Adenosyl-L-homocysteine (R07773, EC 2.1.1.195). Catalysed by cobalt-precorrin-5B (C1)-methyltransferase: cbiD (X994_921).
9. Cobalt-precorrin 6 => Cobalt-dihydro-precorrin 6. Cobalt-precorrin 6 + NADH + H+ <=> Cobalt-dihydro-precorrin 6 + NAD+ (R05812, EC 1.3.1.106). Catalysed by precorrin-6A/cobalt-precorrin-6A reductase: X994_920.
10. Cobalt-dihydro-precorrin 6 => Cobalt-precorrin 7. Cobalt-dihydro-precorrin 6 + S-Adenosyl-L-methionine <=> Cobalt-precorrin 7 + S-Adenosyl-L-homocysteine + CO2 (R07774, EC 2.1.1.196). Catalysed by precorrin-6B C5,15-methyltransferase / cobalt-precorrin-6B C5,C15-methyltransferase: cbiT (X994_922).
11. Cobalt-precorrin 7 => Cobalt-precorrin 8. Cobalt-precorrin 7 + S-Adenosyl-L-methionine <=> Cobalt-precorrin 8 + S-Adenosyl-L-homocysteine (R07775, EC 2.1.1.289). Catalysed by precorrin-6B C5,15-methyltransferase / cobalt-precorrin-6B C5,C15-methyltransferase: cbiT.

The pathway described above: Biosynthesis of cofactors - Burkholderia pseudomallei TSV202
KEGG pathway but01240
Class: Pathway map
